Transport, ER membrane in Yarrowia lipolytica CLIB122
Subsystem of blankName (bioengtaltech/eciYali5-GEM), a genome-scale metabolic model of Yarrowia lipolytica CLIB122. It holds 108 reactions.

1. H2O transport, cytoplasm-ER membrane (3526)
   H2O [cytoplasm] → H2O [endoplasmic reticulum membrane]

2. H2O transport, cytoplasm-ER membrane (reversible) (3526_REV)
   H2O [endoplasmic reticulum membrane] → H2O [cytoplasm]

3. CO2 transport, cytoplasm-ER membrane (3527)
   CO2 [cytoplasm] → CO2 [endoplasmic reticulum membrane]

4. CO2 transport, cytoplasm-ER membrane (reversible) (3527_REV)
   CO2 [endoplasmic reticulum membrane] → CO2 [cytoplasm]

5. coenzyme A transport, cytoplasm-ER membrane (3528)
   CoA [cytoplasm] → CoA [endoplasmic reticulum membrane]

6. coenzyme A transport, cytoplasm-ER membrane (reversible) (3528_REV)
   CoA [endoplasmic reticulum membrane] → CoA [cytoplasm]

7. NADPH transport, cytoplasm-ER membrane (3529)
   NADPH [cytoplasm] → NADPH [endoplasmic reticulum membrane]

8. NADPH transport, cytoplasm-ER membrane (reversible) (3529_REV)
   NADPH [endoplasmic reticulum membrane] → NADPH [cytoplasm]

9. O2 transport, cytoplasm-ER membrane (3531)
   oxygen [cytoplasm] → oxygen [endoplasmic reticulum membrane]

10. O2 transport, cytoplasm-ER membrane (reversible) (3531_REV)
   oxygen [endoplasmic reticulum membrane] → oxygen [cytoplasm]

11. NADH transport, cytoplasm-ER membrane (3532)
   NADH [cytoplasm] → NADH [endoplasmic reticulum membrane]

12. NADH transport, cytoplasm-ER membrane (reversible) (3532_REV)
   NADH [endoplasmic reticulum membrane] → NADH [cytoplasm]

13. NAD transport, cytoplasm-ER membrane (3533)
   NAD [cytoplasm] → NAD [endoplasmic reticulum membrane]

14. NAD transport, cytoplasm-ER membrane (reversible) (3533_REV)
   NAD [endoplasmic reticulum membrane] → NAD [cytoplasm]

15. diphosphate transport, cytoplasm-ER membrane (3536)
   diphosphate [cytoplasm] → diphosphate [endoplasmic reticulum membrane]

16. diphosphate transport, cytoplasm-ER membrane (reversible) (3536_REV)
   diphosphate [endoplasmic reticulum membrane] → diphosphate [cytoplasm]

17. phosphate transport, cytoplasm-ER membrane (3537)
   phosphate [cytoplasm] → phosphate [endoplasmic reticulum membrane]

18. phosphate transport, cytoplasm-ER membrane (reversible) (3537_REV)
   phosphate [endoplasmic reticulum membrane] → phosphate [cytoplasm]

19. CMP transport, cytoplasm-ER membrane (3540)
   CMP [cytoplasm] → CMP [endoplasmic reticulum membrane]

20. CMP transport, cytoplasm-ER membrane (reversible) (3540_REV)
   CMP [endoplasmic reticulum membrane] → CMP [cytoplasm]

21. ATP transport, cytoplasm-ER membrane (3543)
   ATP [cytoplasm] → ATP [endoplasmic reticulum membrane]

22. ATP transport, cytoplasm-ER membrane (reversible) (3543_REV)
   ATP [endoplasmic reticulum membrane] → ATP [cytoplasm]

23. AMP transport, cytoplasm-ER membrane (3544)
   AMP [cytoplasm] → AMP [endoplasmic reticulum membrane]

24. AMP transport, cytoplasm-ER membrane (reversible) (3544_REV)
   AMP [endoplasmic reticulum membrane] → AMP [cytoplasm]

25. laurate transport, cytoplasm-ER membrane (3508)
   laurate [cytoplasm] → laurate [endoplasmic reticulum membrane]

26. laurate transport, cytoplasm-ER membrane (reversible) (3508_REV)
   laurate [endoplasmic reticulum membrane] → laurate [cytoplasm]

27. myristate transport, cytoplasm-ER membrane (3509)
   myristate [cytoplasm] → myristate [endoplasmic reticulum membrane]

28. myristate transport, cytoplasm-ER membrane (reversible) (3509_REV)
   myristate [endoplasmic reticulum membrane] → myristate [cytoplasm]

29. palmitate transport, cytoplasm-ER membrane (3510)
   palmitate [cytoplasm] → palmitate [endoplasmic reticulum membrane]

30. palmitate transport, cytoplasm-ER membrane (reversible) (3510_REV)
   palmitate [endoplasmic reticulum membrane] → palmitate [cytoplasm]

31. palmitoleate transport, cytoplasm-ER membrane (3511)
   palmitoleate [cytoplasm] → palmitoleate [endoplasmic reticulum membrane]

32. palmitoleate transport, cytoplasm-ER membrane (reversible) (3511_REV)
   palmitoleate [endoplasmic reticulum membrane] → palmitoleate [cytoplasm]

33. stearate transport, cytoplasm-ER membrane (3512)
   stearate [cytoplasm] → stearate [endoplasmic reticulum membrane]

34. stearate transport, cytoplasm-ER membrane (reversible) (3512_REV)
   stearate [endoplasmic reticulum membrane] → stearate [cytoplasm]

35. oleate transport, cytoplasm-ER membrane (3513)
   oleate [cytoplasm] → oleate [endoplasmic reticulum membrane]

36. oleate transport, cytoplasm-ER membrane (reversible) (3513_REV)
   oleate [endoplasmic reticulum membrane] → oleate [cytoplasm]

37. malonyl-CoA transport, cytoplasm-ER membrane (3514)
   malonyl-CoA [cytoplasm] → malonyl-CoA [endoplasmic reticulum membrane]

38. malonyl-CoA transport, cytoplasm-ER membrane (reversible) (3514_REV)
   malonyl-CoA [endoplasmic reticulum membrane] → malonyl-CoA [cytoplasm]

39. lauroyl-CoA transport, cytoplasm-ER membrane (3515)
   lauroyl-CoA [cytoplasm] → lauroyl-CoA [endoplasmic reticulum membrane]

40. lauroyl-CoA transport, cytoplasm-ER membrane (reversible) (3515_REV)
   lauroyl-CoA [endoplasmic reticulum membrane] → lauroyl-CoA [cytoplasm]

41. myristoyl-CoA transport, cytoplasm-ER membrane (3516)
   myristoyl-CoA [cytoplasm] → myristoyl-CoA [endoplasmic reticulum membrane]

42. myristoyl-CoA transport, cytoplasm-ER membrane (reversible) (3516_REV)
   myristoyl-CoA [endoplasmic reticulum membrane] → myristoyl-CoA [cytoplasm]

43. palmitoyl-CoA transport, cytoplasm-ER membrane (3517)
   palmitoyl-CoA [cytoplasm] → palmitoyl-CoA [endoplasmic reticulum membrane]

44. palmitoyl-CoA transport, cytoplasm-ER membrane (reversible) (3517_REV)
   palmitoyl-CoA [endoplasmic reticulum membrane] → palmitoyl-CoA [cytoplasm]

45. palmitoleoyl-CoA transport, cytoplasm-ER membrane (3518)
   palmitoleoyl-CoA [cytoplasm] → palmitoleoyl-CoA [endoplasmic reticulum membrane]

46. palmitoleoyl-CoA transport, cytoplasm-ER membrane (reversible) (3518_REV)
   palmitoleoyl-CoA [endoplasmic reticulum membrane] → palmitoleoyl-CoA [cytoplasm]

47. stearoyl-CoA transport, cytoplasm-ER membrane (3519)
   stearoyl-CoA [cytoplasm] → stearoyl-CoA [endoplasmic reticulum membrane]

48. stearoyl-CoA transport, cytoplasm-ER membrane (reversible) (3519_REV)
   stearoyl-CoA [endoplasmic reticulum membrane] → stearoyl-CoA [cytoplasm]

49. oleoyl-CoA transport, cytoplasm-ER membrane (3520)
   oleoyl-CoA [cytoplasm] → oleoyl-CoA [endoplasmic reticulum membrane]

50. oleoyl-CoA transport, cytoplasm-ER membrane (reversible) (3520_REV)
   oleoyl-CoA [endoplasmic reticulum membrane] → oleoyl-CoA [cytoplasm]

51. icosanoyl-CoA transport, cytoplasm-ER membrane (3521)
   icosanoyl-CoA [cytoplasm] → icosanoyl-CoA [endoplasmic reticulum membrane]

52. icosanoyl-CoA transport, cytoplasm-ER membrane (reversible) (3521_REV)
   icosanoyl-CoA [endoplasmic reticulum membrane] → icosanoyl-CoA [cytoplasm]

53. docosanoyl-CoA transport, cytoplasm-ER membrane (3522)
   docosanoyl-CoA [cytoplasm] → docosanoyl-CoA [endoplasmic reticulum membrane]

54. docosanoyl-CoA transport, cytoplasm-ER membrane (reversible) (3522_REV)
   docosanoyl-CoA [endoplasmic reticulum membrane] → docosanoyl-CoA [cytoplasm]

55. tetracosanoyl-CoA transport, cytoplasm-ER membrane (3523)
   tetracosanoyl-CoA [cytoplasm] → tetracosanoyl-CoA [endoplasmic reticulum membrane]

56. tetracosanoyl-CoA transport, cytoplasm-ER membrane (reversible) (3523_REV)
   tetracosanoyl-CoA [endoplasmic reticulum membrane] → tetracosanoyl-CoA [cytoplasm]

57. hexacosanoyl-CoA transport, cytoplasm-ER membrane (3524)
   hexacosanoyl-CoA [cytoplasm] → hexacosanoyl-CoA [endoplasmic reticulum membrane]

58. hexacosanoyl-CoA transport, cytoplasm-ER membrane (reversible) (3524_REV)
   hexacosanoyl-CoA [endoplasmic reticulum membrane] → hexacosanoyl-CoA [cytoplasm]

59. H+ transport, cytoplasm-ER membrane (3525)
   H+_p+1 [cytoplasm] → H+_p+1 [endoplasmic reticulum membrane]

60. H+ transport, cytoplasm-ER membrane (reversible) (3525_REV)
   H+_p+1 [endoplasmic reticulum membrane] → H+_p+1 [cytoplasm]

61. NADP(+) transport, cytoplasm-ER membrane (3530)
   NADP(+) [cytoplasm] → NADP(+) [endoplasmic reticulum membrane]

62. NADP(+) transport, cytoplasm-ER membrane (reversible) (3530_REV)
   NADP(+) [endoplasmic reticulum membrane] → NADP(+) [cytoplasm]

63. glycerol 3-phosphate transport, cytoplasm-ER membrane (3534)
   glycerol 3-phosphate [cytoplasm] → glycerol 3-phosphate [endoplasmic reticulum membrane]

64. glycerol 3-phosphate transport, cytoplasm-ER membrane (reversible) (3534_REV)
   glycerol 3-phosphate [endoplasmic reticulum membrane] → glycerol 3-phosphate [cytoplasm]

65. dihydroxyacetone phosphate transport, cytoplasm-ER membrane (3535)
   dihydroxyacetone phosphate [cytoplasm] → dihydroxyacetone phosphate [endoplasmic reticulum membrane]

66. dihydroxyacetone phosphate transport, cytoplasm-ER membrane (reversible) (3535_REV)
   dihydroxyacetone phosphate [endoplasmic reticulum membrane] → dihydroxyacetone phosphate [cytoplasm]

67. CTP transport, cytoplasm-ER membrane (3538)
   CTP [cytoplasm] → CTP [endoplasmic reticulum membrane]

68. CTP transport, cytoplasm-ER membrane (reversible) (3538_REV)
   CTP [endoplasmic reticulum membrane] → CTP [cytoplasm]

69. CDP transport, cytoplasm-ER membrane (3539)
   CDP [cytoplasm] → CDP [endoplasmic reticulum membrane]

70. CDP transport, cytoplasm-ER membrane (reversible) (3539_REV)
   CDP [endoplasmic reticulum membrane] → CDP [cytoplasm]

71. CDP-ethanolamine transport, cytoplasm-ER membrane (3541)
   CDP-ethanolamine [cytoplasm] → CDP-ethanolamine [endoplasmic reticulum membrane]

72. CDP-ethanolamine transport, cytoplasm-ER membrane (reversible) (3541_REV)
   CDP-ethanolamine [endoplasmic reticulum membrane] → CDP-ethanolamine [cytoplasm]

73. CDP-choline transport, cytoplasm-ER membrane (3542)
   CDP-choline [cytoplasm] → CDP-choline [endoplasmic reticulum membrane]

74. CDP-choline transport, cytoplasm-ER membrane (reversible) (3542_REV)
   CDP-choline [endoplasmic reticulum membrane] → CDP-choline [cytoplasm]

75. L-serine transport, cytoplasm-ER membrane (3545)
   L-serine [cytoplasm] → L-serine [endoplasmic reticulum membrane]

76. L-serine transport, cytoplasm-ER membrane (reversible) (3545_REV)
   L-serine [endoplasmic reticulum membrane] → L-serine [cytoplasm]

77. myo-inositol transport, cytoplasm-ER membrane (3546)
   myo-inositol [cytoplasm] → myo-inositol [endoplasmic reticulum membrane]

78. myo-inositol transport, cytoplasm-ER membrane (reversible) (3546_REV)
   myo-inositol [endoplasmic reticulum membrane] → myo-inositol [cytoplasm]

79. S-adenosyl-L-methionine transport, cytoplasm-ER membrane (3547)
   S-adenosyl-L-methionine [cytoplasm] → S-adenosyl-L-methionine [endoplasmic reticulum membrane]

80. S-adenosyl-L-methionine transport, cytoplasm-ER membrane (reversible) (3547_REV)
   S-adenosyl-L-methionine [endoplasmic reticulum membrane] → S-adenosyl-L-methionine [cytoplasm]

81. S-adenosyl-L-homocysteine transport, cytoplasm-ER membrane (3548)
   S-adenosyl-L-homocysteine [cytoplasm] → S-adenosyl-L-homocysteine [endoplasmic reticulum membrane]

82. S-adenosyl-L-homocysteine transport, cytoplasm-ER membrane (reversible) (3548_REV)
   S-adenosyl-L-homocysteine [endoplasmic reticulum membrane] → S-adenosyl-L-homocysteine [cytoplasm]

83. episterol transport, cytoplasm-ER membrane (3549)
   episterol [cytoplasm] → episterol [endoplasmic reticulum membrane]

84. episterol transport, cytoplasm-ER membrane (reversible) (3549_REV)
   episterol [endoplasmic reticulum membrane] → episterol [cytoplasm]

85. fecosterol transport, cytoplasm-ER membrane (3550)
   fecosterol [cytoplasm] → fecosterol [endoplasmic reticulum membrane]

86. fecosterol transport, cytoplasm-ER membrane (reversible) (3550_REV)
   fecosterol [endoplasmic reticulum membrane] → fecosterol [cytoplasm]

87. lanosterol transport, cytoplasm-ER membrane (3551)
   lanosterol [cytoplasm] → lanosterol [endoplasmic reticulum membrane]

88. lanosterol transport, cytoplasm-ER membrane (reversible) (3551_REV)
   lanosterol [endoplasmic reticulum membrane] → lanosterol [cytoplasm]

89. ergosterol transport, cytoplasm-ER membrane (3552)
   ergosterol [cytoplasm] → ergosterol [endoplasmic reticulum membrane]

90. ergosterol transport, cytoplasm-ER membrane (reversible) (3552_REV)
   ergosterol [endoplasmic reticulum membrane] → ergosterol [cytoplasm]

91. zymosterol transport, cytoplasm-ER membrane (3553)
   zymosterol [cytoplasm] → zymosterol [endoplasmic reticulum membrane]

92. zymosterol transport, cytoplasm-ER membrane (reversible) (3553_REV)
   zymosterol [endoplasmic reticulum membrane] → zymosterol [cytoplasm]

93. diglyceride transport, cytoplasm-ER membrane (3554g)
   diglyceride [cytoplasm] → diglyceride [endoplasmic reticulum membrane]

94. diglyceride transport, cytoplasm-ER membrane (reversible) (3554g_REV)
   diglyceride [endoplasmic reticulum membrane] → diglyceride [cytoplasm]

95. 1-phosphatidyl-1D-myo-inositol transport, cytoplasm-ER membrane (3562g)
   1-phosphatidyl-1D-myo-inositol [cytoplasm] → 1-phosphatidyl-1D-myo-inositol [endoplasmic reticulum membrane]

96. 1-phosphatidyl-1D-myo-inositol transport, cytoplasm-ER membrane (reversible) (3562g_REV)
   1-phosphatidyl-1D-myo-inositol [endoplasmic reticulum membrane] → 1-phosphatidyl-1D-myo-inositol [cytoplasm]

97. sn-glycero-3-phosphocholine transport, ER membrane-cytoplasm (3570)
   sn-glycero-3-phosphocholine [endoplasmic reticulum membrane] → sn-glycero-3-phosphocholine [cytoplasm]

98. sn-glycero-3-phosphocholine transport, ER membrane-cytoplasm (reversible) (3570_REV)
   sn-glycero-3-phosphocholine [cytoplasm] → sn-glycero-3-phosphocholine [endoplasmic reticulum membrane]

99. phosphatidyl-L-serine transport, ER membrane-cytoplasm (3987)
   phosphatidyl-L-serine [endoplasmic reticulum membrane] → phosphatidyl-L-serine [cytoplasm]

100. phosphatidyl-L-serine transport, ER membrane-cytoplasm (reversible) (3987_REV)
   phosphatidyl-L-serine [cytoplasm] → phosphatidyl-L-serine [endoplasmic reticulum membrane]

101. phosphatidylcholine transport, ER membrane-cytoplasm (3996)
   phosphatidylcholine [endoplasmic reticulum membrane] → phosphatidylcholine [cytoplasm]

102. phosphatidylcholine transport, ER membrane-cytoplasm (reversible) (3996_REV)
   phosphatidylcholine [cytoplasm] → phosphatidylcholine [endoplasmic reticulum membrane]

103. phosphatidylethanolamine transport, ER membrane-cytoplasm (4005)
   phosphatidylethanolamine [endoplasmic reticulum membrane] → phosphatidylethanolamine [cytoplasm]

104. phosphatidylethanolamine transport, ER membrane-cytoplasm (reversible) (4005_REV)
   phosphatidylethanolamine [cytoplasm] → phosphatidylethanolamine [endoplasmic reticulum membrane]

105. triglyceride transport, ER membrane-cytoplasm (4038)
   triglyceride [endoplasmic reticulum membrane] → triglyceride [cytoplasm]

106. triglyceride transport, ER membrane-cytoplasm (reversible) (4038_REV)
   triglyceride [cytoplasm] → triglyceride [endoplasmic reticulum membrane]

107. linoleoyl-CoA transport, cytoplasm-ER membrane (yli0018)
   linoleoyl-CoA [cytoplasm] → linoleoyl-CoA [endoplasmic reticulum membrane]

108. linoleoyl-CoA transport, cytoplasm-ER membrane (reversible) (yli0018_REV)
   linoleoyl-CoA [endoplasmic reticulum membrane] → linoleoyl-CoA [cytoplasm]